Glycerophospholipid metabolism in Saccharomyces cerevisiae S288C (part 4 of 5)
Subsystem of model_3HP (SysBioChalmers/workshops), a genome-scale metabolic model of Saccharomyces cerevisiae S288C. It holds 572 reactions and 41 genes.

325. MLCL (1-18:1, 2-16:1, 4-18:1):PC (1-18:1, 2-18:1) acyltransferase, mitochondrial membrane, EC 2.3.1.23
   monolysocardiolipin (1-18:1, 2-16:1, 4-18:1) + phosphatidylcholine (1-18:1, 2-18:1) <-> 1-acylglycerophosphocholine (18:1) + cardiolipin (1-18:1, 2-16:1, 3-18:1, 4-18:1)  (mitochondrial membrane)
   Genes: TAZ1 [YPR140W]

326. MLCL (1-16:0, 2-18:1, 4-16:1):PC (1-18:1, 2-18:1) acyltransferase, mitochondrial membrane, EC 2.3.1.23
   monolysocardiolipin (1-16:0, 2-18:1, 4-16:1) + phosphatidylcholine (1-18:1, 2-18:1) <-> cardiolipin (1-16:0, 2-18:1, 3-18:1, 4-16:1) + 1-acylglycerophosphocholine (18:1)  (mitochondrial membrane)
   Genes: TAZ1 [YPR140W]

327. CL (1-16:0, 2-18:1, 3-18:1, 4-16:1) phospholipase (1-position), mitochondrial membrane, EC 3.5.1.-
   H2O + cardiolipin (1-16:0, 2-18:1, 3-18:1, 4-16:1) -> H+ + palmitate + monolysocardiolipin (2-18:1, 3-18:1, 4-16:1)  (mitochondrial membrane)
   Genes: CLD1 [YGR110W]

328. MLCL (1-16:0, 2-18:1, 4-16:1):PC (1-16:0, 2-18:1) acyltransferase, mitochondrial membrane, EC 2.3.1.23
   monolysocardiolipin (1-16:0, 2-18:1, 4-16:1) + phosphatidylcholine (1-16:0, 2-18:1) <-> cardiolipin (1-16:0, 2-18:1, 3-18:1, 4-16:1) + 1-acylglycerophosphocholine (16:0)  (mitochondrial membrane)
   Genes: TAZ1 [YPR140W]

329. MLCL (1-16:0, 2-18:1, 4-16:1):PC (1-16:1, 2-18:1) acyltransferase, mitochondrial membrane, EC 2.3.1.23
   monolysocardiolipin (1-16:0, 2-18:1, 4-16:1) + phosphatidylcholine (1-16:1, 2-18:1) <-> cardiolipin (1-16:0, 2-18:1, 3-18:1, 4-16:1) + 1-acylglycerophosphocholine (16:1)  (mitochondrial membrane)
   Genes: TAZ1 [YPR140W]

330. MLCL (1-16:0, 2-18:1, 4-16:1):PC (1-18:0, 2-18:1) acyltransferase, mitochondrial membrane, EC 2.3.1.23
   monolysocardiolipin (1-16:0, 2-18:1, 4-16:1) + phosphatidylcholine (1-18:0, 2-18:1) <-> cardiolipin (1-16:0, 2-18:1, 3-18:1, 4-16:1) + 1-acylglycerophosphocholine (18:0)  (mitochondrial membrane)
   Genes: TAZ1 [YPR140W]

331. MLCL (1-16:0, 2-18:1, 4-18:1):PC (1-18:0, 2-16:1) acyltransferase, mitochondrial membrane, EC 2.3.1.23
   monolysocardiolipin (1-16:0, 2-18:1, 4-18:1) + phosphatidylcholine (1-18:0, 2-16:1) <-> cardiolipin (1-16:0, 2-18:1, 3-16:1, 4-18:1) + 1-acylglycerophosphocholine (18:0)  (mitochondrial membrane)
   Genes: TAZ1 [YPR140W]

332. CL (1-16:0, 2-18:1, 3-16:1, 4-18:1) phospholipase (1-position), mitochondrial membrane, EC 3.5.1.-
   H2O + cardiolipin (1-16:0, 2-18:1, 3-16:1, 4-18:1) -> H+ + palmitate + monolysocardiolipin (2-18:1, 3-16:1, 4-18:1)  (mitochondrial membrane)
   Genes: CLD1 [YGR110W]

333. MLCL (2-18:1, 3-16:1, 4-18:1):PC (1-16:1, 2-18:1) acyltransferase, mitochondrial membrane, EC 2.3.1.23
   monolysocardiolipin (2-18:1, 3-16:1, 4-18:1) + phosphatidylcholine (1-16:1, 2-18:1) <-> 1-acylglycerophosphocholine (16:1) + cardiolipin (1-18:1, 2-18:1, 3-16:1, 4-18:1)  (mitochondrial membrane)
   Genes: TAZ1 [YPR140W]

334. MLCL (2-18:1, 3-16:0, 4-18:1):PC (1-16:1, 2-18:1) acyltransferase, mitochondrial membrane, EC 2.3.1.23
   monolysocardiolipin (2-18:1, 3-16:0, 4-18:1) + phosphatidylcholine (1-16:1, 2-18:1) <-> 1-acylglycerophosphocholine (16:1) + cardiolipin (1-18:1, 2-18:1, 3-16:0, 4-18:1)  (mitochondrial membrane)
   Genes: TAZ1 [YPR140W]

335. MLCL (1-16:0, 2-16:1, 4-18:1):PC (1-16:1, 2-18:1) acyltransferase, mitochondrial membrane, EC 2.3.1.23
   monolysocardiolipin (1-16:0, 2-16:1, 4-18:1) + phosphatidylcholine (1-16:1, 2-18:1) <-> 1-acylglycerophosphocholine (16:1) + cardiolipin (1-16:0, 2-16:1, 3-18:1, 4-18:1)  (mitochondrial membrane)
   Genes: TAZ1 [YPR140W]

336. MLCL (1-16:1, 2-16:1, 4-18:1):PC (1-16:1, 2-18:1) acyltransferase, mitochondrial membrane, EC 2.3.1.23
   monolysocardiolipin (1-16:1, 2-16:1, 4-18:1) + phosphatidylcholine (1-16:1, 2-18:1) <-> 1-acylglycerophosphocholine (16:1) + cardiolipin (1-16:1, 2-16:1, 3-18:1, 4-18:1)  (mitochondrial membrane)
   Genes: TAZ1 [YPR140W]

337. MLCL (1-18:0, 2-16:1, 4-18:1):PC (1-16:1, 2-18:1) acyltransferase, mitochondrial membrane, EC 2.3.1.23
   monolysocardiolipin (1-18:0, 2-16:1, 4-18:1) + phosphatidylcholine (1-16:1, 2-18:1) <-> 1-acylglycerophosphocholine (16:1) + cardiolipin (1-18:0, 2-16:1, 3-18:1, 4-18:1)  (mitochondrial membrane)
   Genes: TAZ1 [YPR140W]

338. MLCL (1-18:1, 2-16:1, 4-18:1):PC (1-16:1, 2-18:1) acyltransferase, mitochondrial membrane, EC 2.3.1.23
   monolysocardiolipin (1-18:1, 2-16:1, 4-18:1) + phosphatidylcholine (1-16:1, 2-18:1) <-> 1-acylglycerophosphocholine (16:1) + cardiolipin (1-18:1, 2-16:1, 3-18:1, 4-18:1)  (mitochondrial membrane)
   Genes: TAZ1 [YPR140W]

339. MLCL (1-16:0, 2-18:1, 4-18:1):PC (1-16:1, 2-16:1) acyltransferase, mitochondrial membrane, EC 2.3.1.23
   monolysocardiolipin (1-16:0, 2-18:1, 4-18:1) + phosphatidylcholine (1-16:1, 2-16:1) <-> cardiolipin (1-16:0, 2-18:1, 3-16:1, 4-18:1) + 1-acylglycerophosphocholine (16:1)  (mitochondrial membrane)
   Genes: TAZ1 [YPR140W]

340. MLCL (1-16:0, 2-18:1, 4-18:1):PC (1-16:0, 2-16:1) acyltransferase, mitochondrial membrane, EC 2.3.1.23
   monolysocardiolipin (1-16:0, 2-18:1, 4-18:1) + phosphatidylcholine (1-16:0, 2-16:1) <-> cardiolipin (1-16:0, 2-18:1, 3-16:1, 4-18:1) + 1-acylglycerophosphocholine (16:0)  (mitochondrial membrane)
   Genes: TAZ1 [YPR140W]

341. MLCL (1-16:0, 2-18:1, 4-18:1):PC (1-18:1, 2-16:1) acyltransferase, mitochondrial membrane, EC 2.3.1.23
   monolysocardiolipin (1-16:0, 2-18:1, 4-18:1) + phosphatidylcholine (1-18:1, 2-16:1) <-> cardiolipin (1-16:0, 2-18:1, 3-16:1, 4-18:1) + 1-acylglycerophosphocholine (18:1)  (mitochondrial membrane)
   Genes: TAZ1 [YPR140W]

342. MLCL (1-16:0, 2-18:1, 4-18:1):PC (1-18:1, 2-18:1) acyltransferase, mitochondrial membrane, EC 2.3.1.23
   monolysocardiolipin (1-16:0, 2-18:1, 4-18:1) + phosphatidylcholine (1-18:1, 2-18:1) <-> 1-acylglycerophosphocholine (18:1) + cardiolipin (1-16:0, 2-18:1, 3-18:1, 4-18:1)  (mitochondrial membrane)
   Genes: TAZ1 [YPR140W]

343. MLCL (1-16:1, 2-18:1, 4-18:1):PC (1-18:1, 2-18:1) acyltransferase, mitochondrial membrane, EC 2.3.1.23
   monolysocardiolipin (1-16:1, 2-18:1, 4-18:1) + phosphatidylcholine (1-18:1, 2-18:1) <-> 1-acylglycerophosphocholine (18:1) + cardiolipin (1-16:1, 2-18:1, 3-18:1, 4-18:1)  (mitochondrial membrane)
   Genes: TAZ1 [YPR140W]

344. MLCL (1-16:1, 2-18:1, 4-18:1):PC (1-16:0, 2-18:1) acyltransferase, mitochondrial membrane, EC 2.3.1.23
   monolysocardiolipin (1-16:1, 2-18:1, 4-18:1) + phosphatidylcholine (1-16:0, 2-18:1) <-> 1-acylglycerophosphocholine (16:0) + cardiolipin (1-16:1, 2-18:1, 3-18:1, 4-18:1)  (mitochondrial membrane)
   Genes: TAZ1 [YPR140W]

345. MLCL (1-16:0, 2-18:1, 4-18:1):PC (1-16:0, 2-18:1) acyltransferase, mitochondrial membrane, EC 2.3.1.23
   monolysocardiolipin (1-16:0, 2-18:1, 4-18:1) + phosphatidylcholine (1-16:0, 2-18:1) <-> 1-acylglycerophosphocholine (16:0) + cardiolipin (1-16:0, 2-18:1, 3-18:1, 4-18:1)  (mitochondrial membrane)
   Genes: TAZ1 [YPR140W]

346. MLCL (1-16:0, 2-18:1, 4-18:1):PC (1-16:1, 2-18:1) acyltransferase, mitochondrial membrane, EC 2.3.1.23
   monolysocardiolipin (1-16:0, 2-18:1, 4-18:1) + phosphatidylcholine (1-16:1, 2-18:1) <-> 1-acylglycerophosphocholine (16:1) + cardiolipin (1-16:0, 2-18:1, 3-18:1, 4-18:1)  (mitochondrial membrane)
   Genes: TAZ1 [YPR140W]

347. MLCL (1-16:1, 2-18:1, 4-18:1):PC (1-16:1, 2-18:1) acyltransferase, mitochondrial membrane, EC 2.3.1.23
   monolysocardiolipin (1-16:1, 2-18:1, 4-18:1) + phosphatidylcholine (1-16:1, 2-18:1) <-> 1-acylglycerophosphocholine (16:1) + cardiolipin (1-16:1, 2-18:1, 3-18:1, 4-18:1)  (mitochondrial membrane)
   Genes: TAZ1 [YPR140W]

348. MLCL (1-16:1, 2-18:1, 4-18:1):PC (1-18:0, 2-18:1) acyltransferase, mitochondrial membrane, EC 2.3.1.23
   monolysocardiolipin (1-16:1, 2-18:1, 4-18:1) + phosphatidylcholine (1-18:0, 2-18:1) <-> 1-acylglycerophosphocholine (18:0) + cardiolipin (1-16:1, 2-18:1, 3-18:1, 4-18:1)  (mitochondrial membrane)
   Genes: TAZ1 [YPR140W]

349. MLCL (1-16:0, 2-18:1, 4-18:1):PC (1-18:0, 2-18:1) acyltransferase, mitochondrial membrane, EC 2.3.1.23
   monolysocardiolipin (1-16:0, 2-18:1, 4-18:1) + phosphatidylcholine (1-18:0, 2-18:1) <-> 1-acylglycerophosphocholine (18:0) + cardiolipin (1-16:0, 2-18:1, 3-18:1, 4-18:1)  (mitochondrial membrane)
   Genes: TAZ1 [YPR140W]

350. CL (1-16:0, 2-16:1, 3-16:0, 4-16:1) phospholipase (3-position), mitochondrial membrane, EC 3.5.1.-
   H2O + cardiolipin (1-16:0, 2-16:1, 3-16:0, 4-16:1) -> H+ + palmitate + monolysocardiolipin (1-16:0, 2-16:1, 4-16:1)  (mitochondrial membrane)
   Genes: CLD1 [YGR110W]

351. CL synthase (1-16:1, 2-16:1, 3-16:0, 4-16:1), mitochondrial membrane, EC 2.7.8.41
   CDP-diacylglycerol (1-16:1, 2-16:1) + phosphatidylglycerol (1-16:0, 2-16:1) -> H+ + CMP + cardiolipin (1-16:1, 2-16:1, 3-16:0, 4-16:1)  (mitochondrial membrane)
   Genes: CRD1 [YDL142C]

352. CL synthase (1-18:0, 2-16:1, 3-16:0, 4-16:1), mitochondrial membrane, EC 2.7.8.41
   CDP-diacylglycerol (1-18:0, 2-16:1) + phosphatidylglycerol (1-16:0, 2-16:1) -> H+ + CMP + cardiolipin (1-18:0, 2-16:1, 3-16:0, 4-16:1)  (mitochondrial membrane)
   Genes: CRD1 [YDL142C]

353. CL (1-18:0, 2-16:1, 3-16:0, 4-16:1) phospholipase (1-position), mitochondrial membrane, EC 3.5.1.-
   H2O + cardiolipin (1-18:0, 2-16:1, 3-16:0, 4-16:1) -> H+ + monolysocardiolipin (2-16:1, 3-16:0, 4-16:1) + stearate  (mitochondrial membrane)
   Genes: CLD1 [YGR110W]

354. CL (1-18:0, 2-16:1, 3-16:0, 4-16:1) phospholipase (3-position), mitochondrial membrane, EC 3.5.1.-
   H2O + cardiolipin (1-18:0, 2-16:1, 3-16:0, 4-16:1) -> H+ + palmitate + monolysocardiolipin (1-18:0, 2-16:1, 4-16:1)  (mitochondrial membrane)
   Genes: CLD1 [YGR110W]

355. CL synthase (1-18:1, 2-16:1, 3-16:0, 4-16:1), mitochondrial membrane, EC 2.7.8.41
   CDP-diacylglycerol (1-18:1, 2-16:1) + phosphatidylglycerol (1-16:0, 2-16:1) -> H+ + CMP + cardiolipin (1-18:1, 2-16:1, 3-16:0, 4-16:1)  (mitochondrial membrane)
   Genes: CRD1 [YDL142C]

356. CL synthase (1-16:0, 2-18:1, 3-16:0, 4-16:1), mitochondrial membrane, EC 2.7.8.41
   CDP-diacylglycerol (1-16:0, 2-18:1) + phosphatidylglycerol (1-16:0, 2-16:1) -> H+ + CMP + cardiolipin (1-16:0, 2-18:1, 3-16:0, 4-16:1)  (mitochondrial membrane)
   Genes: CRD1 [YDL142C]

357. CL (1-16:0, 2-18:1, 3-16:0, 4-16:1) phospholipase (1-position), mitochondrial membrane, EC 3.5.1.-
   H2O + cardiolipin (1-16:0, 2-18:1, 3-16:0, 4-16:1) -> H+ + palmitate + monolysocardiolipin (2-18:1, 3-16:0, 4-16:1)  (mitochondrial membrane)
   Genes: CLD1 [YGR110W]

358. CL (1-16:0, 2-18:1, 3-16:0, 4-16:1) phospholipase (3-position), mitochondrial membrane, EC 3.5.1.-
   H2O + cardiolipin (1-16:0, 2-18:1, 3-16:0, 4-16:1) -> H+ + palmitate + monolysocardiolipin (1-16:0, 2-18:1, 4-16:1)  (mitochondrial membrane)
   Genes: CLD1 [YGR110W]

359. CL synthase (1-16:1, 2-18:1, 3-16:0, 4-16:1), mitochondrial membrane, EC 2.7.8.41
   CDP-diacylglycerol (1-16:1, 2-18:1) + phosphatidylglycerol (1-16:0, 2-16:1) -> H+ + CMP + cardiolipin (1-16:1, 2-18:1, 3-16:0, 4-16:1)  (mitochondrial membrane)
   Genes: CRD1 [YDL142C]

360. PG phospholipase C (1-16:0, 2-16:1), mitochondrial membrane, EC 3.1.4.-
   H2O + phosphatidylglycerol (1-16:0, 2-16:1) -> H+ + glycerol 3-phosphate + diglyceride (1-16:0, 2-16:1)  (mitochondrial membrane)
   Genes: PGC1 [YPL206C]

361. phosphatidylglycerolphosphate synthase (1-16:1, 2-16:1), mitochondrial membrane, EC 2.7.8.5
   CDP-diacylglycerol (1-16:1, 2-16:1) + glycerol 3-phosphate -> H+ + CMP + 3-(3-sn-phosphatidyl)-sn-glycerol 1-phosphate (1-16:1, 2-16:1)  (mitochondrial membrane)
   Genes: PGS1 [YCL004W]

362. PGP phosphatase (1-16:1, 2-16:1), mitochondrial membrane, EC 3.1.3.27
   3-(3-sn-phosphatidyl)-sn-glycerol 1-phosphate (1-16:1, 2-16:1) + H2O -> phosphate + phosphatidylglycerol (1-16:1, 2-16:1)  (mitochondrial membrane)
   Genes: GEP4 [YHR100C]

363. CL synthase (1-16:0, 2-16:1, 3-16:1, 4-16:1), mitochondrial membrane, EC 2.7.8.41
   CDP-diacylglycerol (1-16:0, 2-16:1) + phosphatidylglycerol (1-16:1, 2-16:1) -> H+ + CMP + cardiolipin (1-16:0, 2-16:1, 3-16:1, 4-16:1)  (mitochondrial membrane)
   Genes: CRD1 [YDL142C]

364. CL synthase (1-16:1, 2-16:1, 3-16:1, 4-16:1), mitochondrial membrane, EC 2.7.8.41
   CDP-diacylglycerol (1-16:1, 2-16:1) + phosphatidylglycerol (1-16:1, 2-16:1) -> H+ + CMP + cardiolipin (1-16:1, 2-16:1, 3-16:1, 4-16:1)  (mitochondrial membrane)
   Genes: CRD1 [YDL142C]

365. CL synthase (1-18:0, 2-16:1, 3-16:1, 4-16:1), mitochondrial membrane, EC 2.7.8.41
   CDP-diacylglycerol (1-18:0, 2-16:1) + phosphatidylglycerol (1-16:1, 2-16:1) -> H+ + CMP + cardiolipin (1-18:0, 2-16:1, 3-16:1, 4-16:1)  (mitochondrial membrane)
   Genes: CRD1 [YDL142C]

366. CL synthase (1-18:1, 2-16:1, 3-16:1, 4-16:1), mitochondrial membrane, EC 2.7.8.41
   CDP-diacylglycerol (1-18:1, 2-16:1) + phosphatidylglycerol (1-16:1, 2-16:1) -> H+ + CMP + cardiolipin (1-18:1, 2-16:1, 3-16:1, 4-16:1)  (mitochondrial membrane)
   Genes: CRD1 [YDL142C]

367. CL synthase (1-16:0, 2-18:1, 3-16:1, 4-16:1), mitochondrial membrane, EC 2.7.8.41
   CDP-diacylglycerol (1-16:0, 2-18:1) + phosphatidylglycerol (1-16:1, 2-16:1) -> H+ + CMP + cardiolipin (1-16:0, 2-18:1, 3-16:1, 4-16:1)  (mitochondrial membrane)
   Genes: CRD1 [YDL142C]

368. CL synthase (1-16:1, 2-18:1, 3-16:1, 4-16:1), mitochondrial membrane, EC 2.7.8.41
   CDP-diacylglycerol (1-16:1, 2-18:1) + phosphatidylglycerol (1-16:1, 2-16:1) -> H+ + CMP + cardiolipin (1-16:1, 2-18:1, 3-16:1, 4-16:1)  (mitochondrial membrane)
   Genes: CRD1 [YDL142C]

369. PG phospholipase C (1-16:1, 2-16:1), mitochondrial membrane, EC 3.1.4.-
   H2O + phosphatidylglycerol (1-16:1, 2-16:1) -> H+ + glycerol 3-phosphate + diglyceride (1-16:1, 2-16:1)  (mitochondrial membrane)
   Genes: PGC1 [YPL206C]

370. phosphatidylglycerolphosphate synthase (1-18:0, 2-16:1), mitochondrial membrane, EC 2.7.8.5
   CDP-diacylglycerol (1-18:0, 2-16:1) + glycerol 3-phosphate -> H+ + CMP + 3-(3-sn-phosphatidyl)-sn-glycerol 1-phosphate (1-18:0, 2-16:1)  (mitochondrial membrane)
   Genes: PGS1 [YCL004W]

371. PGP phosphatase (1-18:0, 2-16:1), mitochondrial membrane, EC 3.1.3.27
   3-(3-sn-phosphatidyl)-sn-glycerol 1-phosphate (1-18:0, 2-16:1) + H2O -> phosphate + phosphatidylglycerol (1-18:0, 2-16:1)  (mitochondrial membrane)
   Genes: GEP4 [YHR100C]

372. CL synthase (1-16:0, 2-16:1, 3-18:0, 4-16:1), mitochondrial membrane, EC 2.7.8.41
   CDP-diacylglycerol (1-16:0, 2-16:1) + phosphatidylglycerol (1-18:0, 2-16:1) -> H+ + CMP + cardiolipin (1-16:0, 2-16:1, 3-18:0, 4-16:1)  (mitochondrial membrane)
   Genes: CRD1 [YDL142C]

373. CL (1-16:0, 2-16:1, 3-18:0, 4-16:1) phospholipase (1-position), mitochondrial membrane, EC 3.5.1.-
   H2O + cardiolipin (1-16:0, 2-16:1, 3-18:0, 4-16:1) -> H+ + palmitate + monolysocardiolipin (2-16:1, 3-18:0, 4-16:1)  (mitochondrial membrane)
   Genes: CLD1 [YGR110W]

374. CL (1-16:0, 2-16:1, 3-18:0, 4-16:1) phospholipase (3-position), mitochondrial membrane, EC 3.5.1.-
   H2O + cardiolipin (1-16:0, 2-16:1, 3-18:0, 4-16:1) -> H+ + stearate + monolysocardiolipin (1-16:0, 2-16:1, 4-16:1)  (mitochondrial membrane)
   Genes: CLD1 [YGR110W]

375. CL synthase (1-16:1, 2-16:1, 3-18:0, 4-16:1), mitochondrial membrane, EC 2.7.8.41
   CDP-diacylglycerol (1-16:1, 2-16:1) + phosphatidylglycerol (1-18:0, 2-16:1) -> H+ + CMP + cardiolipin (1-16:1, 2-16:1, 3-18:0, 4-16:1)  (mitochondrial membrane)
   Genes: CRD1 [YDL142C]

376. CL synthase (1-18:0, 2-16:1, 3-18:0, 4-16:1), mitochondrial membrane, EC 2.7.8.41
   CDP-diacylglycerol (1-18:0, 2-16:1) + phosphatidylglycerol (1-18:0, 2-16:1) -> H+ + CMP + cardiolipin (1-18:0, 2-16:1, 3-18:0, 4-16:1)  (mitochondrial membrane)
   Genes: CRD1 [YDL142C]

377. CL (1-18:0, 2-16:1, 3-18:0, 4-16:1) phospholipase (1-position), mitochondrial membrane, EC 3.5.1.-
   H2O + cardiolipin (1-18:0, 2-16:1, 3-18:0, 4-16:1) -> H+ + monolysocardiolipin (2-16:1, 3-18:0, 4-16:1) + stearate  (mitochondrial membrane)
   Genes: CLD1 [YGR110W]

378. CL (1-18:0, 2-16:1, 3-18:0, 4-16:1) phospholipase (3-position), mitochondrial membrane, EC 3.5.1.-
   H2O + cardiolipin (1-18:0, 2-16:1, 3-18:0, 4-16:1) -> H+ + stearate + monolysocardiolipin (1-18:0, 2-16:1, 4-16:1)  (mitochondrial membrane)
   Genes: CLD1 [YGR110W]

379. CL synthase (1-18:1, 2-16:1, 3-18:0, 4-16:1), mitochondrial membrane, EC 2.7.8.41
   CDP-diacylglycerol (1-18:1, 2-16:1) + phosphatidylglycerol (1-18:0, 2-16:1) -> H+ + CMP + cardiolipin (1-18:1, 2-16:1, 3-18:0, 4-16:1)  (mitochondrial membrane)
   Genes: CRD1 [YDL142C]

380. CL synthase (1-16:0, 2-18:1, 3-18:0, 4-16:1), mitochondrial membrane, EC 2.7.8.41
   CDP-diacylglycerol (1-16:0, 2-18:1) + phosphatidylglycerol (1-18:0, 2-16:1) -> H+ + CMP + cardiolipin (1-16:0, 2-18:1, 3-18:0, 4-16:1)  (mitochondrial membrane)
   Genes: CRD1 [YDL142C]

381. CL (1-16:0, 2-18:1, 3-18:0, 4-16:1) phospholipase (1-position), mitochondrial membrane, EC 3.5.1.-
   H2O + cardiolipin (1-16:0, 2-18:1, 3-18:0, 4-16:1) -> H+ + palmitate + monolysocardiolipin (2-18:1, 3-18:0, 4-16:1)  (mitochondrial membrane)
   Genes: CLD1 [YGR110W]

382. CL (1-16:0, 2-18:1, 3-18:0, 4-16:1) phospholipase (3-position), mitochondrial membrane, EC 3.5.1.-
   H2O + cardiolipin (1-16:0, 2-18:1, 3-18:0, 4-16:1) -> H+ + stearate + monolysocardiolipin (1-16:0, 2-18:1, 4-16:1)  (mitochondrial membrane)
   Genes: CLD1 [YGR110W]

383. CL synthase (1-16:1, 2-18:1, 3-18:0, 4-16:1), mitochondrial membrane, EC 2.7.8.41
   CDP-diacylglycerol (1-16:1, 2-18:1) + phosphatidylglycerol (1-18:0, 2-16:1) -> H+ + CMP + cardiolipin (1-16:1, 2-18:1, 3-18:0, 4-16:1)  (mitochondrial membrane)
   Genes: CRD1 [YDL142C]

384. PG phospholipase C (1-18:0, 2-16:1), mitochondrial membrane, EC 3.1.4.-
   H2O + phosphatidylglycerol (1-18:0, 2-16:1) -> H+ + glycerol 3-phosphate + diglyceride (1-18:0, 2-16:1)  (mitochondrial membrane)
   Genes: PGC1 [YPL206C]

385. phosphatidylglycerolphosphate synthase (1-18:1, 2-16:1), mitochondrial membrane, EC 2.7.8.5
   CDP-diacylglycerol (1-18:1, 2-16:1) + glycerol 3-phosphate -> H+ + CMP + 3-(3-sn-phosphatidyl)-sn-glycerol 1-phosphate (1-18:1, 2-16:1)  (mitochondrial membrane)
   Genes: PGS1 [YCL004W]

386. PGP phosphatase (1-18:1, 2-16:1), mitochondrial membrane, EC 3.1.3.27
   3-(3-sn-phosphatidyl)-sn-glycerol 1-phosphate (1-18:1, 2-16:1) + H2O -> phosphate + phosphatidylglycerol (1-18:1, 2-16:1)  (mitochondrial membrane)
   Genes: GEP4 [YHR100C]

387. CL synthase (1-16:0, 2-16:1, 3-18:1, 4-16:1), mitochondrial membrane, EC 2.7.8.41
   CDP-diacylglycerol (1-16:0, 2-16:1) + phosphatidylglycerol (1-18:1, 2-16:1) -> H+ + CMP + cardiolipin (1-16:0, 2-16:1, 3-18:1, 4-16:1)  (mitochondrial membrane)
   Genes: CRD1 [YDL142C]

388. CL synthase (1-16:1, 2-16:1, 3-18:1, 4-16:1), mitochondrial membrane, EC 2.7.8.41
   CDP-diacylglycerol (1-16:1, 2-16:1) + phosphatidylglycerol (1-18:1, 2-16:1) -> H+ + CMP + cardiolipin (1-16:1, 2-16:1, 3-18:1, 4-16:1)  (mitochondrial membrane)
   Genes: CRD1 [YDL142C]

389. CL synthase (1-18:0, 2-16:1, 3-18:1, 4-16:1), mitochondrial membrane, EC 2.7.8.41
   CDP-diacylglycerol (1-18:0, 2-16:1) + phosphatidylglycerol (1-18:1, 2-16:1) -> H+ + CMP + cardiolipin (1-18:0, 2-16:1, 3-18:1, 4-16:1)  (mitochondrial membrane)
   Genes: CRD1 [YDL142C]

390. CL synthase (1-18:1, 2-16:1, 3-18:1, 4-16:1), mitochondrial membrane, EC 2.7.8.41
   CDP-diacylglycerol (1-18:1, 2-16:1) + phosphatidylglycerol (1-18:1, 2-16:1) -> H+ + CMP + cardiolipin (1-18:1, 2-16:1, 3-18:1, 4-16:1)  (mitochondrial membrane)
   Genes: CRD1 [YDL142C]

391. CL synthase (1-16:0, 2-18:1, 3-18:1, 4-16:1), mitochondrial membrane, EC 2.7.8.41
   CDP-diacylglycerol (1-16:0, 2-18:1) + phosphatidylglycerol (1-18:1, 2-16:1) -> H+ + CMP + cardiolipin (1-16:0, 2-18:1, 3-18:1, 4-16:1)  (mitochondrial membrane)
   Genes: CRD1 [YDL142C]

392. CL synthase (1-16:1, 2-18:1, 3-18:1, 4-16:1), mitochondrial membrane, EC 2.7.8.41
   CDP-diacylglycerol (1-16:1, 2-18:1) + phosphatidylglycerol (1-18:1, 2-16:1) -> H+ + CMP + cardiolipin (1-16:1, 2-18:1, 3-18:1, 4-16:1)  (mitochondrial membrane)
   Genes: CRD1 [YDL142C]

393. PG phospholipase C (1-18:1, 2-16:1), mitochondrial membrane, EC 3.1.4.-
   H2O + phosphatidylglycerol (1-18:1, 2-16:1) -> H+ + glycerol 3-phosphate + diglyceride (1-18:1, 2-16:1)  (mitochondrial membrane)
   Genes: PGC1 [YPL206C]

394. phosphatidylglycerolphosphate synthase (1-16:0, 2-18:1), mitochondrial membrane, EC 2.7.8.5
   CDP-diacylglycerol (1-16:0, 2-18:1) + glycerol 3-phosphate -> H+ + CMP + 3-(3-sn-phosphatidyl)-sn-glycerol 1-phosphate (1-16:0, 2-18:1)  (mitochondrial membrane)
   Genes: PGS1 [YCL004W]

395. PGP phosphatase (1-16:0, 2-18:1), mitochondrial membrane, EC 3.1.3.27
   3-(3-sn-phosphatidyl)-sn-glycerol 1-phosphate (1-16:0, 2-18:1) + H2O -> phosphate + phosphatidylglycerol (1-16:0, 2-18:1)  (mitochondrial membrane)
   Genes: GEP4 [YHR100C]

396. CL synthase (1-16:0, 2-16:1, 3-16:0, 4-18:1), mitochondrial membrane, EC 2.7.8.41
   CDP-diacylglycerol (1-16:0, 2-16:1) + phosphatidylglycerol (1-16:0, 2-18:1) -> H+ + CMP + cardiolipin (1-16:0, 2-16:1, 3-16:0, 4-18:1)  (mitochondrial membrane)
   Genes: CRD1 [YDL142C]

397. CL (1-16:0, 2-16:1, 3-16:0, 4-18:1) phospholipase (1-position), mitochondrial membrane, EC 3.5.1.-
   H2O + cardiolipin (1-16:0, 2-16:1, 3-16:0, 4-18:1) -> H+ + palmitate + monolysocardiolipin (2-16:1, 3-16:0, 4-18:1)  (mitochondrial membrane)
   Genes: CLD1 [YGR110W]

398. CL (1-16:0, 2-16:1, 3-16:0, 4-18:1) phospholipase (3-position), mitochondrial membrane, EC 3.5.1.-
   H2O + cardiolipin (1-16:0, 2-16:1, 3-16:0, 4-18:1) -> H+ + palmitate + monolysocardiolipin (1-16:0, 2-16:1, 4-18:1)  (mitochondrial membrane)
   Genes: CLD1 [YGR110W]

399. CL synthase (1-16:1, 2-16:1, 3-16:0, 4-18:1), mitochondrial membrane, EC 2.7.8.41
   CDP-diacylglycerol (1-16:1, 2-16:1) + phosphatidylglycerol (1-16:0, 2-18:1) -> H+ + CMP + cardiolipin (1-16:1, 2-16:1, 3-16:0, 4-18:1)  (mitochondrial membrane)
   Genes: CRD1 [YDL142C]

400. CL synthase (1-18:0, 2-16:1, 3-16:0, 4-18:1), mitochondrial membrane, EC 2.7.8.41
   CDP-diacylglycerol (1-18:0, 2-16:1) + phosphatidylglycerol (1-16:0, 2-18:1) -> H+ + CMP + cardiolipin (1-18:0, 2-16:1, 3-16:0, 4-18:1)  (mitochondrial membrane)
   Genes: CRD1 [YDL142C]

401. CL (1-18:0, 2-16:1, 3-16:0, 4-18:1) phospholipase (1-position), mitochondrial membrane, EC 3.5.1.-
   H2O + cardiolipin (1-18:0, 2-16:1, 3-16:0, 4-18:1) -> H+ + monolysocardiolipin (2-16:1, 3-16:0, 4-18:1) + stearate  (mitochondrial membrane)
   Genes: CLD1 [YGR110W]

402. CL (1-18:0, 2-16:1, 3-16:0, 4-18:1) phospholipase (3-position), mitochondrial membrane, EC 3.5.1.-
   H2O + cardiolipin (1-18:0, 2-16:1, 3-16:0, 4-18:1) -> H+ + palmitate + monolysocardiolipin (1-18:0, 2-16:1, 4-18:1)  (mitochondrial membrane)
   Genes: CLD1 [YGR110W]

403. CL synthase (1-18:1, 2-16:1, 3-16:0, 4-18:1), mitochondrial membrane, EC 2.7.8.41
   CDP-diacylglycerol (1-18:1, 2-16:1) + phosphatidylglycerol (1-16:0, 2-18:1) -> H+ + CMP + cardiolipin (1-18:1, 2-16:1, 3-16:0, 4-18:1)  (mitochondrial membrane)
   Genes: CRD1 [YDL142C]

404. CL synthase (1-16:0, 2-18:1, 3-16:0, 4-18:1), mitochondrial membrane, EC 2.7.8.41
   CDP-diacylglycerol (1-16:0, 2-18:1) + phosphatidylglycerol (1-16:0, 2-18:1) -> H+ + CMP + cardiolipin (1-16:0, 2-18:1, 3-16:0, 4-18:1)  (mitochondrial membrane)
   Genes: CRD1 [YDL142C]

405. CL (1-16:0, 2-18:1, 3-16:0, 4-18:1) phospholipase (1-position), mitochondrial membrane, EC 3.5.1.-
   H2O + cardiolipin (1-16:0, 2-18:1, 3-16:0, 4-18:1) -> H+ + palmitate + monolysocardiolipin (2-18:1, 3-16:0, 4-18:1)  (mitochondrial membrane)
   Genes: CLD1 [YGR110W]

406. CL (1-16:0, 2-18:1, 3-16:0, 4-18:1) phospholipase (3-position), mitochondrial membrane, EC 3.5.1.-
   H2O + cardiolipin (1-16:0, 2-18:1, 3-16:0, 4-18:1) -> H+ + palmitate + monolysocardiolipin (1-16:0, 2-18:1, 4-18:1)  (mitochondrial membrane)
   Genes: CLD1 [YGR110W]

407. CL synthase (1-16:1, 2-18:1, 3-16:0, 4-18:1), mitochondrial membrane, EC 2.7.8.41
   CDP-diacylglycerol (1-16:1, 2-18:1) + phosphatidylglycerol (1-16:0, 2-18:1) -> H+ + CMP + cardiolipin (1-16:1, 2-18:1, 3-16:0, 4-18:1)  (mitochondrial membrane)
   Genes: CRD1 [YDL142C]

408. PG phospholipase C (1-16:0, 2-18:1), mitochondrial membrane, EC 3.1.4.-
   H2O + phosphatidylglycerol (1-16:0, 2-18:1) -> H+ + glycerol 3-phosphate + diglyceride (1-16:0, 2-18:1)  (mitochondrial membrane)
   Genes: PGC1 [YPL206C]

409. phosphatidylglycerolphosphate synthase (1-16:1, 2-18:1), mitochondrial membrane, EC 2.7.8.5
   CDP-diacylglycerol (1-16:1, 2-18:1) + glycerol 3-phosphate -> H+ + CMP + 3-(3-sn-phosphatidyl)-sn-glycerol 1-phosphate (1-16:1, 2-18:1)  (mitochondrial membrane)
   Genes: PGS1 [YCL004W]

410. PGP phosphatase (1-16:1, 2-18:1), mitochondrial membrane, EC 3.1.3.27
   3-(3-sn-phosphatidyl)-sn-glycerol 1-phosphate (1-16:1, 2-18:1) + H2O -> phosphate + phosphatidylglycerol (1-16:1, 2-18:1)  (mitochondrial membrane)
   Genes: GEP4 [YHR100C]

411. CL synthase (1-16:0, 2-16:1, 3-16:1, 4-18:1), mitochondrial membrane, EC 2.7.8.41
   CDP-diacylglycerol (1-16:0, 2-16:1) + phosphatidylglycerol (1-16:1, 2-18:1) -> H+ + CMP + cardiolipin (1-16:0, 2-16:1, 3-16:1, 4-18:1)  (mitochondrial membrane)
   Genes: CRD1 [YDL142C]

412. CL synthase (1-16:1, 2-16:1, 3-16:1, 4-18:1), mitochondrial membrane, EC 2.7.8.41
   CDP-diacylglycerol (1-16:1, 2-16:1) + phosphatidylglycerol (1-16:1, 2-18:1) -> H+ + CMP + cardiolipin (1-16:1, 2-16:1, 3-16:1, 4-18:1)  (mitochondrial membrane)
   Genes: CRD1 [YDL142C]

413. CL synthase (1-18:0, 2-16:1, 3-16:1, 4-18:1), mitochondrial membrane, EC 2.7.8.41
   CDP-diacylglycerol (1-18:0, 2-16:1) + phosphatidylglycerol (1-16:1, 2-18:1) -> H+ + CMP + cardiolipin (1-18:0, 2-16:1, 3-16:1, 4-18:1)  (mitochondrial membrane)
   Genes: CRD1 [YDL142C]

414. CL synthase (1-18:1, 2-16:1, 3-16:1, 4-18:1), mitochondrial membrane, EC 2.7.8.41
   CDP-diacylglycerol (1-18:1, 2-16:1) + phosphatidylglycerol (1-16:1, 2-18:1) -> H+ + CMP + cardiolipin (1-18:1, 2-16:1, 3-16:1, 4-18:1)  (mitochondrial membrane)
   Genes: CRD1 [YDL142C]

415. CL synthase (1-16:0, 2-18:1, 3-16:1, 4-18:1), mitochondrial membrane, EC 2.7.8.41
   CDP-diacylglycerol (1-16:0, 2-18:1) + phosphatidylglycerol (1-16:1, 2-18:1) -> H+ + CMP + cardiolipin (1-16:0, 2-18:1, 3-16:1, 4-18:1)  (mitochondrial membrane)
   Genes: CRD1 [YDL142C]

416. CL synthase (1-16:1, 2-18:1, 3-16:1, 4-18:1), mitochondrial membrane, EC 2.7.8.41
   CDP-diacylglycerol (1-16:1, 2-18:1) + phosphatidylglycerol (1-16:1, 2-18:1) -> H+ + CMP + cardiolipin (1-16:1, 2-18:1, 3-16:1, 4-18:1)  (mitochondrial membrane)
   Genes: CRD1 [YDL142C]

417. PG phospholipase C (1-16:1, 2-18:1), mitochondrial membrane, EC 3.1.4.-
   H2O + phosphatidylglycerol (1-16:1, 2-18:1) -> H+ + glycerol 3-phosphate + diglyceride (1-16:1, 2-18:1)  (mitochondrial membrane)
   Genes: PGC1 [YPL206C]

418. CDP-diacylglycerol synthase (1-16:1, 2-16:1), mitochondrial membrane, EC 2.7.7.41
   CTP + H+ + phosphatidate (1-16:1, 2-16:1) <-> diphosphate + CDP-diacylglycerol (1-16:1, 2-16:1)  (mitochondrial membrane)
   Genes: CDS1 [YBR029C]

419. CDP-diacylglycerol synthase (1-18:0, 2-16:1), mitochondrial membrane, EC 2.7.7.41
   CTP + H+ + phosphatidate (1-18:0, 2-16:1) <-> diphosphate + CDP-diacylglycerol (1-18:0, 2-16:1)  (mitochondrial membrane)
   Genes: CDS1 [YBR029C]

420. CDP-diacylglycerol synthase (1-18:1, 2-16:1), mitochondrial membrane, EC 2.7.7.41
   CTP + H+ + phosphatidate (1-18:1, 2-16:1) <-> diphosphate + CDP-diacylglycerol (1-18:1, 2-16:1)  (mitochondrial membrane)
   Genes: CDS1 [YBR029C]

421. CDP-diacylglycerol synthase (1-16:0, 2-18:1), mitochondrial membrane, EC 2.7.7.41
   CTP + H+ + phosphatidate (1-16:0, 2-18:1) <-> diphosphate + CDP-diacylglycerol (1-16:0, 2-18:1)  (mitochondrial membrane)
   Genes: CDS1 [YBR029C]

422. CDP-diacylglycerol synthase (1-16:1, 2-18:1), mitochondrial membrane, EC 2.7.7.41
   CTP + H+ + phosphatidate (1-16:1, 2-18:1) <-> diphosphate + CDP-diacylglycerol (1-16:1, 2-18:1)  (mitochondrial membrane)
   Genes: CDS1 [YBR029C]

423. PS decarboxylase (1-16:0, 2-16:1), mitochondrial membrane, EC 4.1.1.65
   H+ + phosphatidyl-L-serine (1-16:0, 2-16:1) -> CO2 + phosphatidylethanolamine (1-16:0, 2-16:1)  (mitochondrial membrane)
   Genes: PSD1 [YNL169C]

424. PS decarboxylase (1-16:1, 2-16:1), mitochondrial membrane, EC 4.1.1.65
   H+ + phosphatidyl-L-serine (1-16:1, 2-16:1) -> CO2 + phosphatidylethanolamine (1-16:1, 2-16:1)  (mitochondrial membrane)
   Genes: PSD1 [YNL169C]

425. PS decarboxylase (1-18:0, 2-16:1), mitochondrial membrane, EC 4.1.1.65
   H+ + phosphatidyl-L-serine (1-18:0, 2-16:1) -> CO2 + phosphatidylethanolamine (1-18:0, 2-16:1)  (mitochondrial membrane)
   Genes: PSD1 [YNL169C]

426. PS decarboxylase (1-18:1, 2-16:1), mitochondrial membrane, EC 4.1.1.65
   H+ + phosphatidyl-L-serine (1-18:1, 2-16:1) -> CO2 + phosphatidylethanolamine (1-18:1, 2-16:1)  (mitochondrial membrane)
   Genes: PSD1 [YNL169C]

427. PS decarboxylase (1-16:0, 2-18:1), mitochondrial membrane, EC 4.1.1.65
   H+ + phosphatidyl-L-serine (1-16:0, 2-18:1) -> CO2 + phosphatidylethanolamine (1-16:0, 2-18:1)  (mitochondrial membrane)
   Genes: PSD1 [YNL169C]

428. PS decarboxylase (1-16:1, 2-18:1), mitochondrial membrane, EC 4.1.1.65
   H+ + phosphatidyl-L-serine (1-16:1, 2-18:1) -> CO2 + phosphatidylethanolamine (1-16:1, 2-18:1)  (mitochondrial membrane)
   Genes: PSD1 [YNL169C]

429. PS decarboxylase (1-18:0, 2-18:1), mitochondrial membrane, EC 4.1.1.65
   H+ + phosphatidyl-L-serine (1-18:0, 2-18:1) -> CO2 + phosphatidylethanolamine (1-18:0, 2-18:1)  (mitochondrial membrane)
   Genes: PSD1 [YNL169C]

430. PS decarboxylase (1-18:1, 2-18:1), mitochondrial membrane, EC 4.1.1.65
   H+ + phosphatidyl-L-serine (1-18:1, 2-18:1) -> CO2 + phosphatidylethanolamine (1-18:1, 2-18:1)  (mitochondrial membrane)
   Genes: PSD1 [YNL169C]

431. PS decarboxylase (1-16:0, 2-16:1), Golgi membrane, EC 4.1.1.65
   phosphatidyl-L-serine (1-16:0, 2-16:1) + H+ -> CO2 + phosphatidylethanolamine (1-16:0, 2-16:1)  (Golgi membrane)
   Genes: PSD2 [YGR170W]

432. PS decarboxylase (1-16:1, 2-16:1), Golgi membrane, EC 4.1.1.65
   H+ + phosphatidyl-L-serine (1-16:1, 2-16:1) -> CO2 + phosphatidylethanolamine (1-16:1, 2-16:1)  (Golgi membrane)
   Genes: PSD2 [YGR170W]

433. PS decarboxylase (1-18:0, 2-16:1), Golgi membrane, EC 4.1.1.65
   H+ + phosphatidyl-L-serine (1-18:0, 2-16:1) -> CO2 + phosphatidylethanolamine (1-18:0, 2-16:1)  (Golgi membrane)
   Genes: PSD2 [YGR170W]

434. PS decarboxylase (1-18:1, 2-16:1), Golgi membrane, EC 4.1.1.65
   H+ + phosphatidyl-L-serine (1-18:1, 2-16:1) -> CO2 + phosphatidylethanolamine (1-18:1, 2-16:1)  (Golgi membrane)
   Genes: PSD2 [YGR170W]

435. PS decarboxylase (1-16:0, 2-18:1), Golgi membrane, EC 4.1.1.65
   H+ + phosphatidyl-L-serine (1-16:0, 2-18:1) -> CO2 + phosphatidylethanolamine (1-16:0, 2-18:1)  (Golgi membrane)
   Genes: PSD2 [YGR170W]

436. PS decarboxylase (1-16:1, 2-18:1), Golgi membrane, EC 4.1.1.65
   H+ + phosphatidyl-L-serine (1-16:1, 2-18:1) -> CO2 + phosphatidylethanolamine (1-16:1, 2-18:1)  (Golgi membrane)
   Genes: PSD2 [YGR170W]

437. PS decarboxylase (1-18:0, 2-18:1), Golgi membrane, EC 4.1.1.65
   H+ + phosphatidyl-L-serine (1-18:0, 2-18:1) -> CO2 + phosphatidylethanolamine (1-18:0, 2-18:1)  (Golgi membrane)
   Genes: PSD2 [YGR170W]

438. PS decarboxylase (1-18:1, 2-18:1), Golgi membrane, EC 4.1.1.65
   H+ + phosphatidyl-L-serine (1-18:1, 2-18:1) -> CO2 + phosphatidylethanolamine (1-18:1, 2-18:1)  (Golgi membrane)
   Genes: PSD2 [YGR170W]

439. PS decarboxylase (1-16:0, 2-16:1), vacuolar membrane, EC 4.1.1.65
   phosphatidyl-L-serine (1-16:0, 2-16:1) + H+ -> CO2 + phosphatidylethanolamine (1-16:0, 2-16:1)  (vacuolar membrane)
   Genes: PSD2 [YGR170W]